blankName (saracardoso/Metabolic_Models): Bile acid biosynthesis (part 1 of 2)
Organism: Homo sapiens
230 reactions and 97 genes.

1. MAR01581, EC 1.14.13.17
   cholesterol + H+ + NADPH + O2 → 7alpha-hydroxycholesterol + H2O + NADP+  (endoplasmic reticulum)
   Genes: CYP7A1
   Evidence: PMID 1591235, 2106520, 7288293

2. MAR01584, EC 1.1.1.181
   7alpha-hydroxycholesterol + NAD+ → 7alpha-hydroxycholest-4-en-3-one + H+ + NADH  (endoplasmic reticulum)
   Genes: HSD3B7

3. MAR01589, EC 1.14.13.95
   7alpha-hydroxycholest-4-en-3-one + H+ + NADPH + O2 → 7alpha,12alpha-dihydroxycholest-4-en-3-one + H2O + NADP+  (endoplasmic reticulum)
   Genes: CYP8B1
   Evidence: PMID 1591235, 6806291 Closed in the default model.

4. MAR01590, EC 1.14.13.95
   7alpha-hydroxycholest-4-en-3-one + H+ + NADH + O2 → 7alpha,12alpha-dihydroxycholest-4-en-3-one + H2O + NAD+  (endoplasmic reticulum)
   Genes: CYP8B1 Closed in the default model.

5. Cholest-5-Ene-3Beta, 7Alpha-Diol:NAD+ 3-Oxidoreductase Bile Acid Biosynthesis (MAR02184), EC 1.1.1.181
   25-hydroxycholesterol + NADP+ ⇌ 7alpha-hydroxycholest-4-en-3-one + H+ + NADPH  (endoplasmic reticulum)
   Genes: HSD3B7
   Evidence: PMID 12679481

6. MAR01585, EC 1.1.1.181
   7alpha-hydroxycholesterol + NADP+ → 7alpha-hydroxycholest-4-en-3-one + H+ + NADPH  (endoplasmic reticulum)
   Genes: HSD3B7
   Evidence: PMID 12679481

7. MAR01595, EC 1.3.1.3, 1.3.99.6
   7alpha,12alpha-dihydroxycholest-4-en-3-one + H+ + NADPH → 7alpha,12alpha-dihydroxy-5beta-cholestan-3-one + NADP+  (cytosol)
   Genes: AKR1D1
   Evidence: PMID 7508385 Closed in the default model.

8. MAR01598, EC 1.1.1.50
   7alpha,12alpha-dihydroxy-5beta-cholestan-3-one + H+ + NADH → 5beta-cholestan-3alpha,7alpha,12alpha-triol + NAD+  (cytosol)
   Genes: AKR1C4
   Evidence: PMID 1591235, 3459552 Closed in the default model.

9. MAR01604, EC 1.14.13.15
   5beta-cholestan-3alpha,7alpha,12alpha-triol + H+ + NADPH + O2 → 5beta-cholestane-3alpha,7alpha,12alpha,26-tetrol + H2O + NADP+  (cytosol)
   Genes: CYP27A1
   Evidence: PMID 1591235, 271969, 4026854, 7077149

10. MAR01608, EC 1.14.13.15
   5beta-cholestane-3alpha,7alpha,12alpha,26-tetrol + NAD+ → 3alpha,7alpha,12alpha-trihydroxy-5beta-cholestan-26-al + H+ + NADH  (cytosol)
   Genes: CYP27A1
   Evidence: PMID 1591235, 6338006

11. MAR01611, EC 1.14.13.15
   3alpha,7alpha,12alpha-trihydroxy-5beta-cholestan-26-al + H2O + NAD+ → 3alpha,7alpha,12alpha-trihydroxy-5beta-cholestanate + 2 H+ + NADH  (cytosol)
   Genes: CYP27A1
   Evidence: PMID 1591235, 5723340, 5914340

12. MAR01627, EC 6.2.1.7
   3alpha,7alpha,12alpha-trihydroxy-5beta-cholestanate + ATP + CoA → 25(R)THCA-CoA + AMP + PPi  (cytosol)
   Genes: SLC27A5 or SLC27A2
   Evidence: PMID 10479480, 10749848, 11980911

13. RE2626C (MAR03210)
   H2O + NADP+ + 3alpha,7alpha,12alpha-trihydroxy-5beta-cholestan-27-al ⇌ 3alpha,7alpha,12alpha-trihydroxy-5beta-cholestanate + 2 H+ + NADPH  (cytosol)
   Evidence: PMID 9210654, 9660774

14. Aldehyde Dehydrogenase (NAD+) (MAR03815), EC 1.2.1.3
   3alpha,7alpha,12alpha-trihydroxy-5beta-cholestanate + 2 H+ + NADH → H2O + NAD+ + 3alpha,7alpha,12alpha-trihydroxy-5beta-cholestan-27-al  (cytosol)
   Genes: ALDH3A1 or ALDH9A1
   Evidence: PMID 1591235 Closed in the default model.

15. RE3252C (MAR03774)
   5beta-cholestane-3alpha,7alpha,12alpha,27,27-pentaol ⇌ H2O + 3alpha,7alpha,12alpha-trihydroxy-5beta-cholestan-27-al  (cytosol)
   Evidence: PMID 9210654, 9660774

16. MAR01803, EC 1.14.13.15
   3alpha,7alpha,12alpha-trihydroxy-5beta-cholestan-26-al + H+ + NADH ⇌ 5beta-cholestane-3alpha,7alpha,12alpha,27-tetraol + NAD+  (cytosol)
   Genes: CYP27A1
   Evidence: PMID 9660774

17. MAR01804, EC 1.14.13.-
   5beta-cholestane-3alpha,7alpha,12alpha,27-tetraol + H+ + NADPH + O2 → 5beta-cholestane-3alpha,7alpha,12alpha,27,27-pentaol + H2O + NADP+  (cytosol)
   Genes: CYP2E1 or CYP27A1
   Evidence: PMID 9210654, 9660774

18. RE3251C (MAR03766)
   5beta-cholestane-3alpha,7alpha,12alpha,26-tetrol + H+ + NADPH + O2 → 5beta-cholestane-3alpha,7alpha,12alpha,27,27-pentaol + H2O + NADP+  (cytosol)
   Evidence: PMID 9210654, 9660774 Closed in the default model.

19. MAR01599, EC 1.1.1.50, 1.1.1.213
   7alpha,12alpha-dihydroxy-5beta-cholestan-3-one + H+ + NADPH → 5beta-cholestan-3alpha,7alpha,12alpha-triol + NADP+  (cytosol)
   Genes: AKR1C2 or AKR1C1 or AKR1C3 or AKR1C4
   Evidence: PMID 1591235, 3459552 Closed in the default model.

20. MAR01605, EC 1.14.13.15
   5beta-cholestan-3alpha,7alpha,12alpha-triol + H+ + NADPH + O2 → 5beta-cholestane-3alpha,7alpha,12alpha,26-tetrol + H2O + NADP+  (mitochondria)
   Genes: CYP27A1
   Evidence: PMID 1708392, 2019602, 9660774

21. MAR01609, EC 1.14.13.15
   5beta-cholestane-3alpha,7alpha,12alpha,26-tetrol + NAD+ → 3alpha,7alpha,12alpha-trihydroxy-5beta-cholestan-26-al + H+ + NADH  (mitochondria)
   Genes: CYP27A1

22. MAR01613, EC 1.14.13.15
   3alpha,7alpha,12alpha-trihydroxy-5beta-cholestan-26-al + NADH + O2 → 3alpha,7alpha,12alpha-trihydroxy-5beta-cholestanate + H2O + NAD+  (mitochondria)
   Genes: CYP27A1

23. RE2626M (MAR03214)
   3alpha,7alpha,12alpha-trihydroxy-5beta-cholestan-27-al + H2O + NADP+ ⇌ 3alpha,7alpha,12alpha-trihydroxy-5beta-cholestanate + 2 H+ + NADPH  (mitochondria)
   Genes: CYP27A1
   Evidence: PMID 9210654, 9660774

24. Aldehyde Dehydrogenase (NAD+) (MAR03817), EC 1.2.1.3
   3alpha,7alpha,12alpha-trihydroxy-5beta-cholestanate + 2 H+ + NADH → 3alpha,7alpha,12alpha-trihydroxy-5beta-cholestan-27-al + H2O + NAD+  (mitochondria)
   Genes: ALDH2 or ALDH1B1 or ALDH7A1
   Evidence: PMID 1591235 Closed in the default model.

25. MAR01806, EC 1.14.13.15
   3alpha,7alpha,12alpha-trihydroxy-5beta-cholestan-27-al + H+ + NADH ⇌ 5beta-cholestane-3alpha,7alpha,12alpha,27-tetraol + NAD+  (mitochondria)
   Genes: CYP27A1
   Evidence: PMID 9660774

26. MAR01802, EC 1.14.13.-
   5beta-cholestan-3alpha,7alpha,12alpha-triol + H+ + NADPH + O2 ⇌ 5beta-cholestane-3alpha,7alpha,12alpha,27-tetraol + H2O + NADP+  (mitochondria)
   Genes: CYP2E1 or CYP27A1
   Evidence: PMID 9660774, 9660774, 9210654

27. MAR01805, EC 1.14.13.-
   5beta-cholestane-3alpha,7alpha,12alpha,27-tetraol + H+ + NADPH + O2 → 5beta-cholestane-3alpha,7alpha,12alpha,27,27-pentaol + H2O + NADP+  (mitochondria)
   Genes: CYP2E1 or CYP27A1
   Evidence: PMID 9210654, 9660774 Closed in the default model.

28. MAR01807, EC 1.14.13.15
   3alpha,7alpha,12alpha-trihydroxy-5beta-cholestan-27-al + H2O ⇌ 5beta-cholestane-3alpha,7alpha,12alpha,27,27-pentaol  (mitochondria)
   Genes: CYP27A1
   Evidence: PMID 9210654, 9660774

29. RE2625M (MAR03209), EC 1.14.13.67
   5beta-cholestane-3alpha,7alpha,12alpha,26-tetrol + NAD+ ⇌ 3alpha,7alpha,12alpha-trihydroxy-5beta-cholestan-27-al + H+ + NADH  (mitochondria)
   Genes: CYP27A1
   Evidence: PMID 9660774

30. MAR01614, EC 1.14.13.15
   3alpha,7alpha,12alpha-trihydroxy-5beta-cholestan-26-al + NADPH + O2 → 3alpha,7alpha,12alpha-trihydroxy-5beta-cholestanate + H2O + NADP+  (mitochondria)
   Genes: CYP27A1
   Evidence: PMID 1708392, 9660774

31. MAR01610, EC 1.14.13.15
   5beta-cholestane-3alpha,7alpha,12alpha,26-tetrol + NADP+ → 3alpha,7alpha,12alpha-trihydroxy-5beta-cholestan-26-al + H+ + NADPH  (mitochondria)
   Genes: CYP27A1
   Evidence: PMID 1708392, 9660774

32. RE3251M (MAR03768)
   5beta-cholestane-3alpha,7alpha,12alpha,26-tetrol + H+ + NADPH + O2 → 5beta-cholestane-3alpha,7alpha,12alpha,27,27-pentaol + H2O + NADP+  (mitochondria)
   Genes: CYP27A1
   Evidence: PMID 9210654, 9660774

33. MAR01624, EC 6.2.1.7
   3alpha,7alpha,12alpha-trihydroxy-5beta-cholestanate + ATP + CoA → 25(R)THCA-CoA + AMP + PPi  (endoplasmic reticulum)
   Genes: SLC27A5 or SLC27A2
   Evidence: PMID 10198260, 3183523, 8301225

34. MAR01625, EC 6.2.1.7
   3alpha,7alpha,12alpha-trihydroxy-5beta-cholestanate + ATP + CoA → 25(R)THCA-CoA + AMP + PPi  (peroxisome)
   Genes: SLC27A5 or SLC27A2

35. MAR01632, EC 5.1.99.4
   25(R)THCA-CoA → 25(S)THCA-CoA  (peroxisome)
   Genes: AMACR
   Evidence: PMID 11864182, 11060344, 10709654, 11060344, 11060344

36. MAR01638, EC 1.3.3.6, 1.17.99.-
   25(S)THCA-CoA + FADH2 + O2 → 3alpha,7alpha,12alpha-trihydroxy-5beta-cholest-24-enoyl-CoA + FAD + 2 H2O  (peroxisome)
   Genes: ACOX3 or ACOX1

37. MAR01642, EC 4.2.1.107
   3alpha,7alpha,12alpha-trihydroxy-5beta-cholest-24-enoyl-CoA + H2O → (24R,25R)3alpha,7alpha,12alpha,24-tetrahydroxy-5beta-cholestanoyl-CoA  (peroxisome)
   Genes: ACAA1 and EHHADH and HSD17B4
   Evidence: PMID 8902629

38. MAR01646, EC 1.1.1.35, 1.1.1.211
   (24R,25R)3alpha,7alpha,12alpha,24-tetrahydroxy-5beta-cholestanoyl-CoA + NAD+ → 3alpha,7alpha,12alpha-trihydroxy-5beta-24-oxocholestanoyl-CoA + H+ + NADH  (peroxisome)
   Genes: ACAA1 and EHHADH and HSD17B4
   Evidence: PMID 11330072

39. MAR01652, EC 2.3.1.176, 2.3.1.16
   3alpha,7alpha,12alpha-trihydroxy-5beta-24-oxocholestanoyl-CoA + CoA → choloyl-CoA + propanoyl-CoA  (peroxisome)
   Genes: ACAA1 or SCP2 or MYO5B
   Evidence: PMID 1121274, 11356164, 6378901

40. MAR01663, EC 3.1.2.27
   choloyl-CoA + H2O → cholate + CoA + H+  (peroxisome)
   Genes: ACOT8
   Evidence: PMID 11454857, 10944470, 10817395, 11673457

41. MAR01667, EC 2.3.1.65
   choloyl-CoA + taurine → CoA + taurocholate  (peroxisome)
   Genes: BAAT
   Evidence: PMID 10884298, 12239217, 12543708, 15026425, 3741411, 6884990

42. Bile Acid Coenzyme A: Amino Acid N-Acyltransferase (MAR00083), EC 2.3.1.65
   choloyl-CoA + glycine → CoA + glycocholate  (peroxisome)
   Genes: BAAT Closed in the default model.

43. Hydroxysteroid (17-Beta) Dehydrogenase 4 (MAR01458), EC 3.10.1.1
   3alpha,7alpha,12alpha-trihydroxy-5beta-cholest-24-enoyl-CoA + H+ + NADPH + O2 → 3alpha,7alpha,12alpha-trihydroxy-5beta-24-oxocholestanoyl-CoA + H2O + NADP+  (peroxisome)
   Genes: HSD17B4

44. MAR01639, EC 1.3.3.6, 1.17.99.-
   25(S)THCA-CoA + O2 → 3alpha,7alpha,12alpha-trihydroxy-5beta-cholest-24-enoyl-CoA + H2O2  (peroxisome)
   Genes: ACOX3 or ACOX1
   Evidence: PMID 11356170, 8943006

45. MAR01635, EC 5.1.99.4
   25(R)THCA-CoA → 25(S)THCA-CoA  (mitochondria)
   Genes: AMACR
   Evidence: PMID 11864182, 11060344, 10709654, 11060344, 11060344

46. MAR01637, EC 1.3.3.6, 1.17.99.-
   25(S)THCA-CoA + O2 → 3alpha,7alpha,12alpha-trihydroxy-5beta-cholest-24-enoyl-CoA + H2O2  (mitochondria)
   Genes: ACOX3 or ACOX1
   Evidence: PMID 10709654

47. MAR01653, EC 2.3.1.176, 2.3.1.16
   3alpha,7alpha,12alpha-trihydroxy-5beta-24-oxocholestanoyl-CoA + CoA → choloyl-CoA + propanoyl-CoA  (mitochondria)
   Genes: ACAA1 or SCP2 or MYO5B
   Evidence: PMID 1121274, 11356164, 6378901

48. MAR01662, EC 3.1.2.27
   choloyl-CoA + H2O → cholate + CoA + H+  (mitochondria)
   Genes: ACOT8
   Evidence: PMID 11454857, 10944470, 10817395, 11673457

49. MAR03799, EC 3.1.2.2
   H2O + propanoyl-CoA → CoA + H+ + propanoate  (mitochondria)
   Genes: ACOT7 or ACOT2 or BAAT or ACOT4 or ACOT1 or ACOT6
   Evidence: PMID 11013297, 11013297 Closed in the default model.

50. MAR01659
   ATP [cytosol] + choloyl-CoA [cytosol] + H2O [cytosol] → ADP [cytosol] + choloyl-CoA [peroxisome] + H+ [cytosol] + Pi [cytosol]
   Genes: IDH3G or PDZD4 or ABCD1 or SLC6A8 or PNCK or DUSP9 or SSR4 or SRPK3 or BCAP31 or PLXNB3 or L1CAM
   Evidence: PMID 18619829 Closed in the default model.

51. MAR01660, EC 3.1.2.27
   choloyl-CoA + H2O → cholate + CoA + H+  (cytosol)
   Genes: ACOT8
   Evidence: PMID 10884298

52. MAR01830, EC 1.14.13.17
   cholate + H2O + NADP+ → 3alpha,12alpha-dihydroxy-5beta-cholanate + H+ + NADPH + O2  (cytosol)
   Genes: CYP7A1
   Evidence: PMID 12393855, 11344576

53. MAR01832, EC 6.2.1.7
   3alpha,12alpha-dihydroxy-5beta-cholanate + ATP + CoA ⇌ AMP + deoxycholoyl-CoA + PPi  (cytosol)
   Genes: SLC27A5 or SLC27A2
   Evidence: PMID 6639941

54. MAR01835, EC 2.3.1.65
   CoA + H+ + taurodeoxycholate ⇌ deoxycholoyl-CoA + taurine  (cytosol)
   Genes: BAAT
   Evidence: PMID 11980911, 11980911, 10884298

55. MAR10069
   deoxycholoyl-CoA + glycine → CoA + glycodeoxycholate  (cytosol)

56. MAR01834, EC 3.5.1.24
   3alpha,12alpha-dihydroxy-5beta-cholanate + glycine + H+ ⇌ glycodeoxycholate + H2O  (cytosol)

57. Glycodeoxycholic acid sulfotransferase (MAR12242), EC 2.8.2.14
   glycodeoxycholate + PAPS → H+ + PAP + Glycodeoxycholic acid 3-sulfate  (cytosol)
   Genes: SULT2A1
   Evidence: PMID 16949895, 19131563, 25210150 Closed in the default model.

58. MAR01843, EC 2.8.2.14
   PAPS + taurolithocholate ⇌ H+ + PAP + sulfotaurolithocholate  (cytosol)
   Genes: SULT2A1

59. MAR01668, EC 2.3.1.65
   choloyl-CoA + taurine → CoA + taurocholate  (cytosol)
   Genes: BAAT
   Evidence: PMID 10884298, 12239217, 12543708, 15026425, 3741411, 6884990 Closed in the default model.

60. Taurocholic acid sulfotransferase (MAR12286), EC 2.8.2.14
   PAPS + taurocholate → H+ + PAP + Taurocholic acid 3-sulfate  (cytosol)
   Genes: SULT2A1
   Evidence: PMID 16949895, 19131563, 25210150 Closed in the default model.

61. MAR01723, EC 2.3.1.65
   chenodeoxycholoyl-CoA + taurine → CoA + taurochenodeoxycholate  (cytosol)
   Genes: BAAT
   Evidence: PMID 12810727, 6884990 Closed in the default model.

62. Taurochenodeoxycholic acid 6alpha-hydroxylase (MAR12289), EC 1.14.13.97
   NADPH + O2 + taurochenodeoxycholate → H2O + NADP+ + Taurohyocholic acid; N-(3alpha,6alpha,7alpha-Trihydroxy-5beta-cholan-24-oyl)taurine  (cytosol)
   Genes: CYP3A4
   Evidence: PMID 10216279, 17263554 Closed in the default model.

63. Taurochenodeoxycholic acid sulfotransferase (MAR12290), EC 2.8.2.14
   PAPS + taurochenodeoxycholate → H+ + PAP + Taurochenodeoxycholic acid 3-sulfate  (cytosol)
   Genes: SULT2A1
   Evidence: PMID 16949895, 19131563, 25210150 Closed in the default model.

64. MAR01841, EC 6.2.1.-, 2.3.1.65
   AMP + H+ + PPi + taurolithocholate ⇌ ATP + lithocholate + taurine  (cytosol)
   Genes: BAAT
   Evidence: PMID 11980911, 11980911

65. MAR01838, EC 1.14.13.97
   2 H+ + lithocholate + NADPH + O2 → H2O + hyodeoxycholate + NADP+  (cytosol)
   Genes: CYP3A4 Closed in the default model.

66. UDP-Glucuronosyltransferase (UGT) cytosolic (hyodeoxycholic acid) (MAR12254), EC 2.4.1.17
   hyodeoxycholate + UDP-glucuronate → H+ + UDP + Hyodeoxycholic acid-24glucuronide, HDCA-24G  (cytosol)
   Genes: UGT2A3 or UGT2A1 or UGT1A3
   Evidence: PMID 10529008, 8244999, 21995321, 23756265 Closed in the default model.

67. UDP-Glucuronosyltransferase (UGT) cytosolic (hyodeoxycholic acid) (MAR12258), EC 2.4.1.17
   hyodeoxycholate + UDP-glucuronate → H+ + UDP + Hyodeoxycholic acid-6glucuronide, HDCA-6G  (cytosol)
   Genes: UGT2A3 or UGT2B4 or UGT2B7 or UGT2A1
   Evidence: PMID 10529008, 8244999, 23756265 Closed in the default model.

68. MAR10121, EC 6.2.1.7
   ATP + CoA + hyodeoxycholate → AMP + H+ + PPi + hyodeoxycholoyl-CoA  (cytosol) Closed in the default model.

69. MAR10122
   H2O + hyodeoxycholoyl-CoA → CoA + hyodeoxycholate  (cytosol) Closed in the default model.

70. MAR10123
   taurine + hyodeoxycholoyl-CoA → CoA + H+ + tauro-hyodeoxycholic acid  (cytosol) Closed in the default model.

71. MAR10124
   glycine + hyodeoxycholoyl-CoA → CoA + H+ + glycohyodeoxycholic acid  (cytosol) Closed in the default model.

72. MAR01839, EC 1.14.13.95
   H+ + lithocholate + NADPH + O2 → 3alpha,12alpha-dihydroxy-5beta-cholanate + H2O + NADP+  (cytosol)
   Genes: CYP8B1
   Evidence: PMID 11980911 Closed in the default model.

73. 3-dehydro-deoxycholic acid formation (MAR12154), EC 1.14.13.97
   3alpha,12alpha-dihydroxy-5beta-cholanate + H+ + NADPH + O2 → 2 H2O + NADP+ + 3-dehydro-Deoxycholate  (cytosol)
   Genes: CYP3A4
   Evidence: PMID 15708356, 17263554 Closed in the default model.

74. UDP-Glucuronosyltransferase (UGT) cytosolic (deoxycholic acid) (MAR12187), EC 2.4.1.17
   3alpha,12alpha-dihydroxy-5beta-cholanate + UDP-glucuronate → UDP + Deoxycholic acid-24glucuronide, CDA-24G  (cytosol)
   Genes: UGT2B7 or UGT2A1
   Evidence: PMID 23756265, 21995321 Closed in the default model.

75. UDP-Glucuronosyltransferase (UGT) cytosolic (deoxycholic acid) (MAR12191), EC 2.4.1.17
   3alpha,12alpha-dihydroxy-5beta-cholanate + UDP-glucuronate → UDP + Deoxycholic acid-3glucuronide, CDA-3G  (cytosol)
   Genes: UGT2B7 or UGT2A1
   Evidence: PMID 23756265, 21995321 Closed in the default model.

76. Deoxycholic acid sulfotransferase (MAR12197), EC 2.8.2.14
   3alpha,12alpha-dihydroxy-5beta-cholanate + PAPS → H+ + PAP + Deoxycholic acid 3-sulfate  (cytosol)
   Genes: SULT2A1
   Evidence: PMID 16949895, 19131563, 25210150 Closed in the default model.

77. MAR01844, EC 6.2.1.-, 2.3.1.65
   AMP + glycolithocholate + H+ + PPi ⇌ ATP + glycine + lithocholate  (cytosol)
   Genes: BAAT
   Evidence: PMID 11980911, 11980911

78. MAR01670, EC 2.3.1.65
   choloyl-CoA + glycine → CoA + glycocholate  (cytosol)
   Genes: BAAT
   Evidence: PMID 10884298, 12239217, 12543708, 15026425, 3741411, 6884990

79. Glycocholic acid sulfotransferase (MAR12236), EC 2.8.2.14
   glycocholate + PAPS → H+ + PAP + Glycocholic acid 3-sulfate  (cytosol)
   Genes: SULT2A1
   Evidence: PMID 16949895, 19131563, 25210150 Closed in the default model.

80. MAR01722, EC 2.3.1.65
   chenodeoxycholoyl-CoA + glycine → CoA + glycochenodeoxycholate  (cytosol)
   Genes: BAAT
   Evidence: PMID 12810727, 6884990 Closed in the default model.

81. Glycochenodeoxycholic acid sulfotransferase (MAR12239), EC 2.8.2.14
   glycochenodeoxycholate + PAPS → H+ + PAP + Glycochenodeoxycholic acid 3-sulfate  (cytosol)
   Genes: SULT2A1
   Evidence: PMID 16949895, 19131563, 25210150 Closed in the default model.

82. Formation of Glycoursodeoxycholate (MAR10446)
   glycine + Ursodeoxycholyl Coenzyme A → CoA + glycoursodeoxycholate  (cytosol)
   Genes: BAAT
   Evidence: PMID 11344576, 6631218

83. Transport of Bile Acid, Glycoursodeoxycholate, Active Transport (MAR10452)
   ATP [cytosol] + glycoursodeoxycholate [cytosol] + H2O [cytosol] → ADP [cytosol] + glycoursodeoxycholate [extracellular] + H+ [cytosol] + Pi [cytosol]
   Genes: ABCB11 or ABCC3 or ABCC11
   Evidence: PMID 19498215 Closed in the default model.

84. Glycoursodeoxycholic acid sulfotransferase (MAR12245), EC 2.8.2.14
   glycoursodeoxycholate + PAPS → H+ + PAP + Glycoursodeoxycholic acid 3-sulfate  (cytosol)
   Genes: SULT2A1
   Evidence: PMID 16949895, 19131563, 25210150 Closed in the default model.

85. MAR10108
   glycine + hyocholoyl-CoA → CoA + H+ + glycohyocholic acid  (cytosol)
   Evidence: PMID 12810727, 6884990 Closed in the default model.

86. MAR10114
   glycine + dehydrocholoyl-CoA → CoA + H+ + glycodehydrocholic acid  (cytosol)
   Evidence: PMID 12810727, 6884990 Closed in the default model.

87. MAR10131
   glycine + ursodeoxycholoyl-CoA → CoA + glycoursodeoxycholate  (cytosol) Closed in the default model.

88. 3-dehydro-lithocholic acid formation (MAR12158), EC 1.14.13.97
   H+ + lithocholate + NADPH + O2 → 2 H2O + NADP+ + 3-dehydro-Lithocholate  (cytosol)
   Genes: CYP3A4
   Evidence: PMID 15708356, 17263554 Closed in the default model.

89. UDP-Glucuronosyltransferase (UGT) cytosolic (lithocholic acid) (MAR12272), EC 2.4.1.17
   lithocholate + UDP-glucuronate → UDP + Lithocholic acid-24glucuronide, CDCA-24G  (cytosol)
   Genes: UGT2A3 or UGT2B7 or UGT2A1 or UGT1A3
   Evidence: PMID 17058234, 23756265, 25210150 Closed in the default model.

90. UDP-Glucuronosyltransferase (UGT) cytosolic (lithocholic acid) (MAR12276), EC 2.4.1.17
   lithocholate + UDP-glucuronate → UDP + Lithocholic acid-3glucuronide, CDCA-3G  (cytosol)
   Genes: UGT2A3 or UGT2B7 or UGT2A1
   Evidence: PMID 17058234, 23756265, 25210150, 16749861, 10529008, 21995321 Closed in the default model.

91. Lithocholic acid sulfotransferase (MAR12282), EC 2.8.2.14
   lithocholate + PAPS → H+ + PAP + Lithocholic acid 3-sulfate  (cytosol)
   Genes: SULT2A1
   Evidence: PMID 16949895, 19131563, 25210150 Closed in the default model.

92. Formation of Tauroursodeoxycholate (MAR10445)
   taurine + Ursodeoxycholyl Coenzyme A → CoA + tauroursodeoxycholate  (cytosol)
   Genes: BAAT
   Evidence: PMID 11344576, 6631218

93. Transport of Bile Acid, Tauroursodeoxycholate, Active Transport (MAR10451)
   ATP [cytosol] + H2O [cytosol] + tauroursodeoxycholate [cytosol] → ADP [cytosol] + H+ [cytosol] + Pi [cytosol] + tauroursodeoxycholate [extracellular]
   Genes: ABCB11 or ABCC3 or ABCC11
   Evidence: PMID 19498215 Closed in the default model.

94. Tauroursodeoxycholic acid sulfotransferase (MAR12299), EC 2.8.2.14
   PAPS + tauroursodeoxycholate → H+ + PAP + Tauroursodeoxycholic acid 3-sulfate  (cytosol)
   Genes: SULT2A1
   Evidence: PMID 16949895, 19131563, 25210150 Closed in the default model.

95. MAR10099
   taurine + omega-muricholoyl-CoA → CoA + H+ + tauro-omega-muricholic acid  (cytosol)
   Evidence: PMID 12810727, 6884990 Closed in the default model.

96. MAR10107
   taurine + hyocholoyl-CoA → CoA + H+ + taurohyocholic acid  (cytosol)
   Evidence: PMID 12810727, 6884990 Closed in the default model.

97. MAR10113
   taurine + dehydrocholoyl-CoA → CoA + H+ + taurodehydrocholic acid  (cytosol)
   Evidence: PMID 12810727, 6884990 Closed in the default model.

98. MAR10130
   taurine + ursodeoxycholoyl-CoA → CoA + tauroursodeoxycholate  (cytosol) Closed in the default model.

99. 3-dehydrocholic acid formation (MAR12145), EC 1.14.13.97
   cholate + H+ + NADPH + O2 → 2 H2O + NADP+ + 3-Dehydrocholic acid; 3oxo-7alpha,12alpha-Dihydroxy-5beta-cholan-24-oic acid  (cytosol)
   Genes: CYP3A4
   Evidence: PMID 15708356, 17263554 Closed in the default model.

100. UDP-Glucuronosyltransferase (UGT) cytosolic (cholic acid) (MAR12167), EC 2.4.1.17
   cholate + UDP-glucuronate → UDP + Cholic acid-24glucuronide, CA-24G  (cytosol)
   Genes: UGT2A1
   Evidence: PMID 10529008, 8244999, 21995321, 23756265 Closed in the default model.

101. Cholic acid sulfotransferase (MAR12173), EC 2.8.2.14
   cholate + PAPS → H+ + PAP + Cholic acid 3-sulfate  (cytosol)
   Genes: SULT2A1
   Evidence: PMID 16949895, 19131563, 25210150 Closed in the default model.

102. MAR01673, EC 1.3.1.3, 1.3.99.6
   7alpha-hydroxycholest-4-en-3-one + H+ + NADPH → 7alpha-hydroxy-5beta-cholestan-3-one + NADP+  (cytosol)
   Genes: AKR1D1
   Evidence: PMID 7508385

103. MAR01676, EC 1.1.1.213, 1.1.1.50
   7alpha-hydroxy-5beta-cholestan-3-one + H+ + NADPH → 5beta-cholestane-3alpha,7alpha-diol + NADP+  (cytosol)
   Genes: AKR1C2 or AKR1C1 or AKR1C3 or AKR1C4
   Evidence: PMID 1554355, 1591235, 3459552

104. MAR01681, EC 1.14.13.15
   5beta-cholestane-3alpha,7alpha-diol + H+ + NADPH + O2 → 5beta-cholestane-3alpha,7alpha,26-triol + H2O + NADP+  (cytosol)
   Genes: CYP27A1
   Evidence: PMID 1708392, 2019602, 9660774

105. MAR01684, EC 1.1.1.1
   3alpha,7alpha-dihydroxy-5beta-cholestan-26-al + H+ + NADH ⇌ 5beta-cholestane-3alpha,7alpha,26-triol + NAD+  (cytosol)
   Genes: ADHFE1 or ADH6 or ADH1A or ADH7 or ADH1B or ADH5 or ADH4 or ADH1C
   Evidence: PMID 5487878, 6338006, 6379302

106. RE1826C (MAR02935), EC 1.1.1.1
   5beta-cholestane-3alpha,7alpha-diol + H+ + NADPH + O2 → H2O + NADP+ + 5beta-cholestane-3alpha,7alpha,27-triol  (cytosol)
   Evidence: PMID 11454857 Closed in the default model.

107. RE1804C (MAR02883), EC 1.5.3.11
   NAD+ + 5beta-cholestane-3alpha,7alpha,27-triol → 3alpha,7alpha-dihydroxy-5beta-cholestan-26-al + H+ + NADH  (cytosol)
   Evidence: PMID 9660774 Closed in the default model.

108. MAR01692, EC 1.2.1.3
   3alpha,7alpha-dihydroxy-5beta-cholestan-26-al + H2O + NAD+ → 3alpha,7alpha-dihydroxy-5beta-cholestanate + 2 H+ + NADH  (cytosol)
   Genes: ALDH3A2 or ALDH2 or ALDH1B1 or ALDH9A1 or ALDH7A1
   Evidence: PMID 11182138, 8155713, 9538213 Closed in the default model.

109. MAR01697, EC 6.2.1.28, 6.2.1.7
   3alpha,7alpha-dihydroxy-5beta-cholestanate + ATP + CoA → 25(R)DHCA-CoA + AMP + PPi  (cytosol)
   Genes: SLC27A5 or SLC27A2
   Evidence: PMID 10479480, 10749848, 11980911

110. Propionyl Coenzyme A C2-Trimethyltridecanoyltransferase (MAR02941), EC 2.3.1.154
   25(R)DHCA-CoA + CoA + O2 → chenodeoxycholoyl-CoA + H2O + propanoyl-CoA  (cytosol)
   Evidence: PMID 10706581 Closed in the default model.

111. MAR01718, EC 3.1.2.2
   chenodeoxycholoyl-CoA + H2O → chenodiol + CoA + H+  (cytosol)
   Genes: ACOT7 or ACOT2 or BAAT or ACOT4 or ACOT1 or ACOT6
   Evidence: PMID 11673457, 11454857, 10944470, 10817395 Closed in the default model.

112. MAR01726, EC 6.2.1.7
   AMP + chenodeoxycholoyl-CoA + PPi ⇌ ATP + chenodiol + CoA  (cytosol)
   Genes: SLC27A5 or SLC27A2
   Evidence: PMID 10749848, 10884298, 15026425, 438652, 6173037

113. MAR01729, EC 2.8.2.14
   chenodiol + PAPS → H+ + PAP + sulfochenodeoxycholate  (cytosol)
   Genes: SULT2A1

114. MAR01730, EC 3.1.6.2
   H2O + sulfochenodeoxycholate → chenodiol + H+ + sulfate  (cytosol)
   Genes: STS
   Evidence: PMID 1606923, 10049998 Closed in the default model.

115. RE1807C (MAR02889), EC 5.3.3.8
   3alpha,7alpha-dihydroxy-5beta-cholestan-26-al + H2O + NADP+ ⇌ 3alpha,7alpha-dihydroxy-5beta-cholestanate + 2 H+ + NADPH  (cytosol)
   Evidence: PMID 9660774

116. MAR01678, EC 1.1.1.50
   7alpha-hydroxy-5beta-cholestan-3-one + H+ + NADH → 5beta-cholestane-3alpha,7alpha-diol + NAD+  (cytosol)
   Genes: AKR1C4
   Evidence: PMID 1554355, 1591235, 3459552 Closed in the default model.